De Novo Triacylglycerol Biosynthesis TG(14:1(9Z)/20:4(5Z,8Z,11Z,14Z)/20:4(5Z,8Z,11Z,14Z)) (SMP0020990, PW021865)

Organism: Homo sapiens
Category: Metabolic

Description:
A triglyceride (TG, triacylglycerol, TAG, or triacylglyceride) is an ester derived from glycerol and three fatty acids. Triglycerides are the main constituents of body fat in humans and other animals, as well as vegetable fat. They are also present in the blood to enable the bidirectional transference of adipose fat and blood glucose from the liver, and are a major component of human skin oils. (Wikipedia) De novo biosynthesis of triglycerides is also known as the phosphatidic acid pathway, and it is mainly associated with the liver and adipose tissue. All membrane-localized enzymes are coloured dark green in the image. First, dihydroxyacetone phosphate (or glycerone phosphate) from glycolysis is used by the cytosolic enzyme glycerol-3-phosphate dehydrogenase [NAD(+)] to synthesize sn-glycerol 3-phosphate. Second, the mitochondrial outer membrane enzyme glycerol-3-phosphate acyltransferase esterifies an acyl-group to the sn-1 position of sn-glycerol 3-phosphate to form 1-acyl-sn-glycerol 3-phosphate (lysophosphatidic acid or LPA). The next three steps are localized to the endoplasmic reticulum membrane. The enzyme 1-acyl-sn-glycerol-3-phosphate acyltransferase converts LPA into phosphatidic acid (1,2-diacyl-sn-glycerol 3-phosphate) by esterifying an acyl-group to the sn-2 position of the glycerol backbone. Next, magnesium-dependent phosphatidate phosphatase catalyzes the conversion of phosphatidic acid into diacylglycerol. Last, the enzyme diacylglycerol O-acyltransferase synthesizes triacylglycerol from diacylglycerol and a fatty acyl-CoA.

Reactions:
1. NADH + Dihydroxyacetone phosphate + Hydrogen Ion => NAD + Glycerol 3-phosphate; catalysed by Glycerol-3-phosphate dehydrogenase [NAD(+)], cytoplasmic (GPD1)
2. Myristoleoyl-CoA + Glycerol 3-phosphate => Coenzyme A + LPA(14:1(9Z)/0:0); catalysed by Glycerol-3-phosphate acyltransferase 1, mitochondrial (GPAM)
3. Arachidonyl-CoA + LPA(14:1(9Z)/0:0) => Coenzyme A + PA(14:1(9Z)/20:4(5Z,8Z,11Z,14Z)); catalysed by 1-acyl-sn-glycerol-3-phosphate acyltransferase alpha (AGPAT1)
4. Water + PA(14:1(9Z)/20:4(5Z,8Z,11Z,14Z)) => DG(14:1(9Z)/20:4(5Z,8Z,11Z,14Z)/0:0) + Phosphate; catalysed by Phosphatidate phosphatase LPIN1 (LPIN1)
5. Arachidonyl-CoA + DG(14:1(9Z)/20:4(5Z,8Z,11Z,14Z)/0:0) => Coenzyme A + TG(14:1(9Z)/20:4(5Z,8Z,11Z,14Z)/20:4(5Z,8Z,11Z,14Z)); catalysed by Diacylglycerol O-acyltransferase 1 (DGAT1)

Linked pathways:
Glycolysis via Dihydroxyacetone phosphate

Proteins:
Glycerol-3-phosphate acyltransferase 1, mitochondrial (GPAM, Q9HCL2); Glycerol-3-phosphate dehydrogenase [NAD(+)], cytoplasmic (GPD1, P21695); 1-acyl-sn-glycerol-3-phosphate acyltransferase alpha (AGPAT1, Q99943); Diacylglycerol O-acyltransferase 1 (DGAT1, O75907); Phosphatidate phosphatase LPIN1 (LPIN1, Q14693)

Metabolites:
Arachidonyl-CoA; Coenzyme A; DG(14:1(9Z)/20:4(5Z,8Z,11Z,14Z)/0:0); Dihydroxyacetone phosphate; Glycerol 3-phosphate; Hydrogen Ion; LPA(14:1(9Z)/0:0); Myristoleoyl-CoA; NAD; NADH; PA(14:1(9Z)/20:4(5Z,8Z,11Z,14Z)); Phosphate; TG(14:1(9Z)/20:4(5Z,8Z,11Z,14Z)/20:4(5Z,8Z,11Z,14Z)); Water

References:
PMID 18238778, PMID 21873652, PMID 16214399, PMID 8944226, PMID 24549054, PMID 7772607, PMID 14702039, PMID 17974005